# Metabolic pathways - Halobacterium sp. BOL4-2 (part 5 of 5)
KEGG pathway habo01100
Organism: Halobacterium sp. BOL4-2 (Prokaryotes > Archaea > Methanobacteriota > Halobacterium)
Projected from a reference pathway through KEGG orthologs, so not all of it need apply to this organism.
Only part of this genome's gene assignments is listed here.

Further reactions:
* dADP <=> dAMP. ATP + dAMP <=> ADP + dADP (R01547, EC 2.7.4.3). Catalysed by adenylate kinase: JRZ79_06715; adenylate kinase: JRZ79_03970.
* dAMP <=> Deoxyadenosine. dAMP + H2O <=> Deoxyadenosine + Orthophosphate (R02088, EC 3.1.3.5). Catalysed by 5'/3'-nucleotidase: surE.
* Dimethyl sulfide <=> Dimethyl sulfoxide. Dimethyl sulfide + Menaquinone + H2O <=> Dimethyl sulfoxide + Menaquinol (R09501, EC 1.8.5.3). Catalysed by dimethyl sulfoxide reductase membrane subunit: nrfD (JRZ79_03195); anaerobic dimethyl sulfoxide reductase subunit A: JRZ79_03185.
* Cob(I)yrinate a,c diamide <=> Adenosyl cobyrinate a,c diamide. Cob(I)yrinate a,c diamide + ATP <=> Adenosyl cobyrinate a,c diamide + Triphosphate (R05220, EC 2.5.1.17). Catalysed by cob(I)alamin adenosyltransferase: JRZ79_06040; cob(I)alamin adenosyltransferase: JRZ79_06150.
* 1-(5'-Phosphoribosyl)-5-amino-4-imidazolecarboxamide <=> 5-Amino-4-imidazolecarboxyamide. 1-(5'-Phosphoribosyl)-5-amino-4-imidazolecarboxamide + Diphosphate <=> 5-Amino-4-imidazolecarboxyamide + 5-Phospho-alpha-D-ribose 1-diphosphate (R04378, EC 2.4.2.7). Catalysed by adenine phosphoribosyltransferase: JRZ79_02115, JRZ79_08235.
* 2-Oxobutanoate <=> Propanoyl-CoA. 2 Oxidized ferredoxin + 2-Oxobutanoate + CoA <=> 2 Reduced ferredoxin + Propanoyl-CoA + CO2 + 2 H+ (R01199, EC 1.2.7.1). Catalysed by pyruvate ferredoxin oxidoreductase alpha subunit: JRZ79_04375; pyruvate ferredoxin oxidoreductase beta subunit: JRZ79_04370.
* D-Fructose 1-phosphate <=> Glycerone phosphate. D-Fructose 1-phosphate <=> Glycerone phosphate + D-Glyceraldehyde (R02568, EC 4.1.2.13). Catalysed by fructose-bisphosphate aldolase, class I: fba1; fructose-bisphosphate aldolase / 2-amino-3,7-dideoxy-D-threo-hept-6-ulosonate synthase: JRZ79_01140.
* beta-D-Glucose <=> beta-D-Glucose 6-phosphate. ATP + beta-D-Glucose <=> ADP + beta-D-Glucose 6-phosphate (R01600, EC 2.7.1.2). Catalysed by glucokinase: JRZ79_10200.
* CMP <=> Cytidine. CMP + H2O <=> Cytidine + Orthophosphate (R00511, EC 3.1.3.5). Catalysed by 5'/3'-nucleotidase: surE.
* Cytidine <=> Uridine. Cytidine + H2O <=> Uridine + Ammonia (R01878, EC 3.5.4.5). Catalysed by cytidine deaminase: cdd (JRZ79_03440).
* CMP <=> Cytidine. ATP + Cytidine <=> ADP + CMP (R00513, EC 2.7.1.48). Catalysed by uridine kinase: udk (JRZ79_04760).
* CMP <=> Cytidine. UTP + Cytidine <=> UDP + CMP (R00516). Catalysed by uridine kinase: udk.
* CMP <=> Cytidine. GTP + Cytidine <=> GDP + CMP (R00517, EC 2.7.1.48). Catalysed by uridine kinase: udk.
* CMP <=> Cytidine. dATP + Cytidine <=> dADP + CMP (R01548). Catalysed by uridine kinase: udk.
* CMP <=> Cytidine. dGTP + Cytidine <=> dGDP + CMP (R02091). Catalysed by uridine kinase: udk.
* CMP <=> Cytidine. dCTP + Cytidine <=> dCDP + CMP (R02371). Catalysed by uridine kinase: udk.
* CMP <=> Cytidine. dUTP + Cytidine <=> dUDP + CMP (R02372). Catalysed by uridine kinase: udk.
* CDP <=> CMP. ATP + CMP <=> ADP + CDP (R00512, EC 2.7.4.25). Catalysed by CMP/dCMP kinase: JRZ79_06725.
* dCTP <=> dUTP. dCTP + H2O <=> dUTP + Ammonia (R02325, EC 3.5.4.13). Catalysed by dCTP deaminase: dcd (JRZ79_00905).
* dUDP <=> dUMP. ATP + dUMP <=> ADP + dUDP (R02098, EC 2.7.4.9). Catalysed by dTMP kinase: tmk.
* L-Serine <=> 5,10-Methylenetetrahydromethanopterin. L-Serine + 5,6,7,8-Tetrahydromethanopterin <=> 5,10-Methylenetetrahydromethanopterin + Glycine + H2O (R09099, EC 2.1.2.1). Catalysed by glycine hydroxymethyltransferase: JRZ79_05520.
* Chitin <=> N-Acetyl-D-glucosamine. Chitin + H2O <=> N-Acetyl-D-glucosamine + Chitin (R01206, EC 3.2.1.14). Catalysed by chitinase: JRZ79_03130, JRZ79_03135.
* Chitin <=> Chitobiose. Chitin + H2O <=> Chitobiose + Chitin (R02334, EC 3.2.1.14). Catalysed by chitinase: JRZ79_03130, JRZ79_03135.
* Protoporphyrin <=> Magnesium protoporphyrin. ATP + Protoporphyrin + Magnesium cation + H2O <=> ADP + Orthophosphate + Magnesium protoporphyrin + 2 H+ (R03877, EC 6.6.1.1). Catalysed by magnesium chelatase subunit D: JRZ79_06115.
* Heme <=> Heme O. Heme + H2O + trans,trans-Farnesyl diphosphate <=> Heme O + Diphosphate (R07411, EC 2.5.1.141). Catalysed by heme o synthase: cyoE (JRZ79_02555).
* Heme O <=> Heme A. Heme O + H2O + 2 Acceptor <=> Heme A + 2 Reduced acceptor (R07412, EC 1.17.99.9). Catalysed by heme a synthase: JRZ79_06310.
* alpha-D-Ribose 1-phosphate <=> D-Ribose 5-phosphate (R01057, EC 5.4.2.2, 5.4.2.7). Catalysed by phosphomannomutase / phosphoglucomutase: glmM; phosphopentomutase: JRZ79_03465.
* UMP <=> Uridine. UMP + H2O <=> Uridine + Orthophosphate (R00963, EC 3.1.3.5). Catalysed by 5'/3'-nucleotidase: surE.
* UMP <=> Uracil. UMP + Diphosphate <=> Uracil + 5-Phospho-alpha-D-ribose 1-diphosphate (R00966, EC 2.4.2.9). Catalysed by uracil phosphoribosyltransferase: upp (JRZ79_09040).
* UMP <=> Uridine. UTP + Uridine <=> UDP + UMP (R00967). Catalysed by uridine kinase: udk.
* UMP <=> Uridine. GTP + Uridine <=> GDP + UMP (R00968, EC 2.7.1.48). Catalysed by uridine kinase: udk.
* UMP <=> Uridine. ITP + Uridine <=> IDP + UMP (R00970). Catalysed by uridine kinase: udk.
* UMP <=> Uridine. dGTP + Uridine <=> dGDP + UMP (R01880). Catalysed by uridine kinase: udk.
* UMP <=> Uridine. dTTP + Uridine <=> dTDP + UMP (R02097). Catalysed by uridine kinase: udk.
* UMP <=> Uridine. dCTP + Uridine <=> dCDP + UMP (R02327). Catalysed by uridine kinase: udk.
* UMP <=> Uridine. dUTP + Uridine <=> dUDP + UMP (R02332). Catalysed by uridine kinase: udk.
* Riboflavin <=> FMN. CTP + Riboflavin <=> CDP + FMN (R08574, EC 2.7.1.161). Catalysed by riboflavin kinase, archaea type: JRZ79_08280.
* Thiamin diphosphate <=> Thiamin triphosphate. Thiamin diphosphate + ADP <=> Thiamin triphosphate + AMP (R11319, EC 2.7.4.3). Catalysed by adenylate kinase: JRZ79_06715.
* Inositol 1-phosphate <=> myo-Inositol. Inositol 1-phosphate + H2O <=> myo-Inositol + Orthophosphate (R01185, EC 3.1.3.25). Catalysed by myo-inositol-1(or 4)-monophosphatase: JRZ79_05370.
* Links Ubiquinol and Ubiquinone. 2 Ubiquinol + Oxygen + 4 H+ <=> 2 Ubiquinone + 2 H2O + 4 H+ (R11325, EC 7.1.1.7). Catalysed by cytochrome bd ubiquinol oxidase subunit I: JRZ79_12600; cytochrome bd ubiquinol oxidase subunit II: JRZ79_12605.
* D-Glucuronolactone <=> D-Glucarate. D-Glucuronolactone + NAD+ + 2 H2O <=> D-Glucarate + NADH + H+ (R02957, EC 1.2.1.3). Catalysed by aldehyde dehydrogenase (NAD+): JRZ79_02965, JRZ79_09895.
* O-Succinyl-L-homoserine <=> 2-Oxobutanoate. O-Succinyl-L-homoserine + H2O <=> 2-Oxobutanoate + Succinate + Ammonia (R00999, EC 2.5.1.48). Catalysed by cystathionine gamma-synthase: JRZ79_04560.
* O-Succinyl-L-homoserine <=> L-Homocysteine. O-Succinyl-L-homoserine + Hydrogen sulfide <=> L-Homocysteine + Succinate (R01288, EC 2.5.1.48). Catalysed by cystathionine gamma-synthase: JRZ79_04560.
* Adenosyl cobyrinate hexaamide <=> Adenosyl cobinamide. Adenosyl cobyrinate hexaamide + (R)-1-Aminopropan-2-ol <=> Adenosyl cobinamide + H2O (R05226, EC 3.5.1.90). Catalysed by adenosylcobinamide hydrolase: cbiZ (JRZ79_06185).
* Indole-3-acetaldehyde <=> Indole-3-acetate. Indole-3-acetaldehyde + NAD+ + H2O <=> Indole-3-acetate + NADH + H+ (R02678, EC 1.2.1.3). Catalysed by aldehyde dehydrogenase (NAD+): JRZ79_02965, JRZ79_09895.
* L-Formylkynurenine <=> Formylanthranilate. L-Formylkynurenine + H2O <=> Formylanthranilate + L-Alanine (R03936, EC 3.7.1.3). Catalysed by kynureninase: JRZ79_03505.
* Anthranilate <=> L-Kynurenine. L-Kynurenine + H2O <=> Anthranilate + L-Alanine (R00987, EC 3.7.1.3). Catalysed by kynureninase: JRZ79_03505.
* 3-Hydroxyanthranilate <=> Cinnavalininate. 2 3-Hydroxyanthranilate + 4 Oxygen <=> Cinnavalininate + 2 Superoxide + 2 Hydrogen peroxide + 2 H+ (R02670, EC 1.11.1.21). Catalysed by catalase-peroxidase: katG.
* Nicotinate D-ribonucleotide <=> Nicotinate. Nicotinate D-ribonucleotide + Diphosphate + ADP + Orthophosphate <=> Nicotinate + 5-Phospho-alpha-D-ribose 1-diphosphate + ATP + H2O + H+ (R01724, EC 6.3.4.21). Catalysed by nicotinate phosphoribosyltransferase: JRZ79_10010.
* Nicotinate D-ribonucleotide <=> Nicotinate D-ribonucleoside. Nicotinate D-ribonucleotide + H2O <=> Nicotinate D-ribonucleoside + Orthophosphate (R03346, EC 3.1.3.5). Catalysed by 5'/3'-nucleotidase: surE.
* NAD+ <=> NADP+. ATP + NAD+ <=> ADP + NADP+ (R00104, EC 2.7.1.23). Catalysed by NAD+ kinase: JRZ79_02190, JRZ79_07385.
* dGDP <=> dGTP. dGTP + Pyruvate <=> dGDP + Phosphoenolpyruvate (R01858, EC 2.7.1.40). Catalysed by pyruvate kinase: pyk.
* dCDP <=> dCMP. ATP + dCMP <=> ADP + dCDP (R01665, EC 2.7.4.25). Catalysed by CMP/dCMP kinase: JRZ79_06725.
* L-Alanine <=> Pyruvate. L-Alanine + NAD+ + H2O <=> Pyruvate + Ammonia + NADH + H+ (R00396, EC 1.4.1.1). Catalysed by alanine dehydrogenase: JRZ79_08700.
* L-Citrulline <=> L-Arginine. L-Arginine + H2O <=> L-Citrulline + Ammonia (R00552, EC 3.5.3.6). Catalysed by arginine deiminase: arcA (JRZ79_12225).
* Indole <=> L-Tryptophan. L-Tryptophan + H2O <=> Indole + Pyruvate + Ammonia (R00673, EC 4.1.99.1). Catalysed by tryptophanase: JRZ79_09325.
* Indole <=> L-Tryptophan. L-Serine + Indole <=> L-Tryptophan + H2O (R00674, EC 4.2.1.20). Catalysed by tryptophan synthase alpha chain: trpA; tryptophan synthase beta chain: trpB.
* D-Glucono-1,5-lactone <=> D-Glucose. D-Glucose + Quinone <=> D-Glucono-1,5-lactone + Hydroquinone (R00305, EC 1.1.5.9). Catalysed by glucose dehydrogenase: JRZ79_03985.
* O-Phospho-L-serine <=> L-Cysteine. O-Phospho-L-serine + Hydrogen sulfide <=> L-Cysteine + Orthophosphate (R07274, EC 2.5.1.47). Catalysed by cysteine synthase: JRZ79_02325, JRZ79_05070.
* Thymidine <=> dTMP. ATP + Thymidine <=> ADP + dTMP (R01567, EC 2.7.1.21). Catalysed by thymidine kinase: JRZ79_05910.
* Thymidine <=> dTMP. dTMP + H2O <=> Thymidine + Orthophosphate (R01569, EC 3.1.3.5). Catalysed by 5'/3'-nucleotidase: surE.
* 3-Oxopimeloyl-CoA <=> Glutaryl-CoA. 3-Oxopimeloyl-CoA + CoA <=> Glutaryl-CoA + Acetyl-CoA (R05586, EC 2.3.1.16). Catalysed by acetyl-CoA acyltransferase: JRZ79_08015.
* Biotin <=> Biotinyl-5'-AMP. ATP + Biotin <=> Diphosphate + Biotinyl-5'-AMP (R01074, EC 6.3.4.15). Catalysed by BirA family transcriptional regulator, biotin operon repressor / biotin---[acetyl-CoA-carboxylase] ligase: JRZ79_05980.
* Biotinyl-5'-AMP <=> Holo-[carboxylase]. Biotinyl-5'-AMP + Apo-[carboxylase] <=> AMP + Holo-[carboxylase] (R05145, EC 6.3.4.15). Catalysed by BirA family transcriptional regulator, biotin operon repressor / biotin---[acetyl-CoA-carboxylase] ligase: JRZ79_05980.
* HCO3- <=> CO2. HCO3- + H+ <=> CO2 + H2O (R10092, EC 4.2.1.1). Catalysed by carbonic anhydrase: JRZ79_03235.
* S-Adenosyl-L-homocysteine <=> S-Inosyl-L-homocysteine. S-Adenosyl-L-homocysteine + H2O <=> S-Inosyl-L-homocysteine + Ammonia (R00193, EC 3.5.4.28). Catalysed by 5-methylthioadenosine/S-adenosylhomocysteine deaminase: JRZ79_04700, JRZ79_08800.
* 4a-Hydroxytetrahydrobiopterin <=> Dihydrobiopterin. 4a-Hydroxytetrahydrobiopterin <=> Dihydrobiopterin + H2O (R04734, EC 4.2.1.96). Catalysed by 4a-hydroxytetrahydrobiopterin dehydratase: JRZ79_06900.
* L-2,4-Diaminobutanoate <=> 1,3-Diaminopropane. L-2,4-Diaminobutanoate <=> 1,3-Diaminopropane + CO2 (R07650, EC 4.1.1.86). Catalysed by L-2,4-diaminobutyrate decarboxylase: JRZ79_11850.
* Molybdoenzyme molybdenum cofactor <=> Guanylyl molybdenum cofactor. Molybdoenzyme molybdenum cofactor + GTP <=> Guanylyl molybdenum cofactor + Diphosphate (R11581, EC 2.7.7.77). Catalysed by molybdenum cofactor guanylyltransferase: JRZ79_03165.
* gamma-L-Glutamyl-L-cysteine <=> Bis-gamma-glutamylcystine. 2 gamma-L-Glutamyl-L-cysteine + NADP+ <=> Bis-gamma-glutamylcystine + NADPH + H+ (R02742, EC 1.8.1.13). Catalysed by bis-gamma-glutamylcystine reductase: JRZ79_00575.
* Propanoate <=> Propanoyl-CoA. ATP + Propanoate + CoA <=> ADP + Orthophosphate + Propanoyl-CoA (R00920, EC 6.2.1.13). Catalysed by acetate---CoA ligase (ADP-forming): JRZ79_03610.
* Propanoate <=> Propanoyl-CoA. ATP + Propanoate + CoA <=> AMP + Diphosphate + Propanoyl-CoA (R00925, EC 6.2.1.1). Catalysed by acetyl-CoA synthetase: JRZ79_01810, acs.
* Propanoate <=> Propanoyl-CoA. Acetyl-CoA + Propanoate <=> Acetate + Propanoyl-CoA (R00928, EC 2.8.3.1). Catalysed by propionate CoA-transferase: JRZ79_12155.
* myo-Inositol 4-phosphate <=> myo-Inositol. myo-Inositol 4-phosphate + H2O <=> myo-Inositol + Orthophosphate (R01186, EC 3.1.3.25). Catalysed by myo-inositol-1(or 4)-monophosphatase: JRZ79_05370.
* 4-Aminobutyraldehyde <=> 4-Aminobutanoate. 4-Aminobutyraldehyde + NADP+ + H2O <=> 4-Aminobutanoate + NADPH + H+ (R01986, EC 1.2.1.3). Catalysed by aldehyde dehydrogenase (NAD+): JRZ79_02965, JRZ79_09895.
* 4-Aminobutyraldehyde <=> 4-Aminobutanoate. 4-Aminobutyraldehyde + NAD+ + H2O <=> 4-Aminobutanoate + NADH + H+ (R02549, EC 1.2.1.3). Catalysed by aldehyde dehydrogenase (NAD+): JRZ79_02965, JRZ79_09895.
* Creatinine <=> Creatine. Creatinine + H2O <=> Creatine (R01884, EC 3.5.2.10). Catalysed by creatinine amidohydrolase: JRZ79_00445, JRZ79_06880.
* sn-Glycerol 3-phosphate <=> Glycerol. ATP + Glycerol <=> ADP + sn-Glycerol 3-phosphate (R00847, EC 2.7.1.30). Catalysed by glycerol kinase: glpK (JRZ79_07660).
* sn-Glycerol 3-phosphate <=> Glycerone phosphate. sn-Glycerol 3-phosphate + FAD <=> Glycerone phosphate + FADH2 (R00848, EC 1.1.5.3). Catalysed by glycerol-3-phosphate dehydrogenase: JRZ79_04110, glpA (JRZ79_07665); glycerol-3-phosphate dehydrogenase subunit B: glpB (JRZ79_07670).
* CDP-diacylglycerol <=> Phosphatidylglycerophosphate. CDP-diacylglycerol + sn-Glycerol 3-phosphate <=> CMP + Phosphatidylglycerophosphate (R01801, EC 2.7.8.5). Catalysed by CDP-diacylglycerol---glycerol-3-phosphate 3-phosphatidyltransferase: JRZ79_03925.
* D-Glucose 6-phosphate <=> D-Glucose. ATP + D-Glucose <=> ADP + D-Glucose 6-phosphate (R00299, EC 2.7.1.2). Catalysed by glucokinase: JRZ79_10200.
* D-Glucose 6-phosphate <=> D-Fructose 6-phosphate (R00771, EC 5.3.1.9). Catalysed by glucose-6-phosphate isomerase: JRZ79_07750.
* L-Asparagine <=> L-Aspartate. L-Asparagine + H2O <=> L-Aspartate + Ammonia (R00485, EC 3.5.1.1). Catalysed by L-asparaginase / beta-aspartyl-peptidase: JRZ79_07280.
* L-Asparagine <=> L-Aspartate. ATP + L-Aspartate + L-Glutamine + H2O <=> AMP + Diphosphate + L-Asparagine + L-Glutamate (R00578, EC 6.3.5.4). Catalysed by asparagine synthase (glutamine-hydrolysing): JRZ79_03320.
* ITP <=> IMP. ITP + H2O <=> IMP + Diphosphate (R00720, EC 3.6.1.66). Catalysed by XTP/dITP diphosphohydrolase: rdgB.
* ITP <=> IDP. ATP + IDP <=> ADP + ITP (R00722, EC 2.7.4.6). Catalysed by nucleoside-diphosphate kinase: ndk.
* ADP-ribose <=> D-Ribose 5-phosphate. ADP-ribose + H2O <=> AMP + D-Ribose 5-phosphate (R01054, EC 3.6.1.13, 3.6.1.-). Catalysed by ADP-ribose diphosphatase: JRZ79_07640, JRZ79_10400.
* O-Acetyl-L-homoserine <=> L-Homocysteine. O-Acetyl-L-homoserine + Hydrogen sulfide <=> L-Homocysteine + Acetate (R01287, EC 2.5.1.49). Catalysed by O-acetylhomoserine (thiol)-lyase: JRZ79_09515.
* Cob(I)alamin <=> Cobamide coenzyme. ATP + Cob(I)alamin <=> Triphosphate + Cobamide coenzyme (R01492, EC 2.5.1.17). Catalysed by cob(I)alamin adenosyltransferase: JRZ79_06040; cob(I)alamin adenosyltransferase: JRZ79_06150.
* Deoxycytidine <=> dCMP. dCMP + H2O <=> Deoxycytidine + Orthophosphate (R01664, EC 3.1.3.5). Catalysed by 5'/3'-nucleotidase: surE.
* O-Acetyl-L-homoserine <=> L-Homoserine. Acetyl-CoA + L-Homoserine <=> CoA + O-Acetyl-L-homoserine (R01776, EC 2.3.1.31). Catalysed by homoserine O-acetyltransferase/O-succinyltransferase: metX.
* O-Acetyl-L-homoserine <=> L-Homocysteine. O-Acetyl-L-homoserine + Thiosulfate + Thioredoxin + H+ <=> L-Homocysteine + Sulfite + Thioredoxin disulfide + Acetate (R02026). Catalysed by cystathionine gamma-synthase: JRZ79_04560; O-acetylhomoserine (thiol)-lyase: JRZ79_09515.
* Imidazole-4-acetaldehyde <=> Imidazole-4-acetate. Imidazole-4-acetaldehyde + NAD+ + H2O <=> Imidazole-4-acetate + NADH + H+ (R04065, EC 1.2.1.3). Catalysed by aldehyde dehydrogenase (NAD+): JRZ79_02965, JRZ79_09895.
* Nicotinamide-beta-riboside <=> Nicotinamide D-ribonucleotide. Nicotinamide D-ribonucleotide + H2O <=> Nicotinamide-beta-riboside + Orthophosphate (R02323, EC 3.1.3.5). Catalysed by 5'/3'-nucleotidase: surE.
* Nicotinamide D-ribonucleotide <=> NAD+. ATP + Nicotinamide D-ribonucleotide <=> Diphosphate + NAD+ (R00137, EC 2.7.7.1). Catalysed by nicotinamide-nucleotide adenylyltransferase: JRZ79_01110.
* Nicotinamide D-ribonucleotide <=> Nicotinate D-ribonucleotide. Nicotinamide D-ribonucleotide + H2O <=> Nicotinate D-ribonucleotide + Ammonia (R02322, EC 3.5.1.42). Catalysed by nicotinamide-nucleotide amidase: JRZ79_01350.
* Deoxycytidine <=> Deoxyuridine. Deoxycytidine + H2O <=> Deoxyuridine + Ammonia (R02485, EC 3.5.4.5). Catalysed by cytidine deaminase: cdd.
* Deoxyuridine <=> dUMP. ATP + Deoxyuridine <=> ADP + dUMP (R02099, EC 2.7.1.21). Catalysed by thymidine kinase: JRZ79_05910.
* Deoxyuridine <=> dUMP. dUMP + H2O <=> Deoxyuridine + Orthophosphate (R02102, EC 3.1.3.5). Catalysed by 5'/3'-nucleotidase: surE.
* Deoxyuridine <=> Uracil. Deoxyuridine + Orthophosphate <=> Uracil + 2-Deoxy-D-ribose 1-phosphate (R02484, EC 2.4.2.3). Catalysed by uridine phosphorylase: JRZ79_03435.
* (R)-S-Lactoylglutathione <=> Methylglyoxal. (R)-S-Lactoylglutathione <=> Glutathione + Methylglyoxal (R02530, EC 4.4.1.5). Catalysed by lactoylglutathione lyase: JRZ79_04275.
* beta-D-Fructose 6-phosphate <=> alpha-D-Glucose 6-phosphate. alpha-D-Glucose 6-phosphate <=> beta-D-Fructose 6-phosphate (R02740, EC 5.3.1.9). Catalysed by glucose-6-phosphate isomerase: JRZ79_07750.
* 2-Deoxy-D-ribose 1-phosphate <=> 2-Deoxy-D-ribose 5-phosphate (R02749, EC 5.4.2.7). Catalysed by phosphopentomutase: JRZ79_03465.
* 2-Deoxy-D-ribose 5-phosphate <=> D-Glyceraldehyde 3-phosphate. 2-Deoxy-D-ribose 5-phosphate <=> D-Glyceraldehyde 3-phosphate + Acetaldehyde (R01066, EC 4.1.2.4). Catalysed by deoxyribose-phosphate aldolase: deoC (JRZ79_07230).
* 3-Oxoacyl-[acyl-carrier protein] <=> (3R)-3-Hydroxyacyl-[acyl-carrier protein]. (3R)-3-Hydroxyacyl-[acyl-carrier protein] + NADP+ <=> 3-Oxoacyl-[acyl-carrier protein] + NADPH + H+ (R02767, EC 1.1.1.100). Catalysed by 3-oxoacyl-[acyl-carrier protein] reductase: JRZ79_08425.
* XTP <=> Xanthosine 5'-phosphate. XTP + H2O <=> Xanthosine 5'-phosphate + Diphosphate (R02720, EC 3.6.1.66). Catalysed by XTP/dITP diphosphohydrolase: rdgB.
* O-Acetyl-L-homoserine <=> L-Cystathionine. O-Acetyl-L-homoserine + L-Cysteine <=> L-Cystathionine + Acetate (R03217, EC 2.5.1.48). Catalysed by cystathionine gamma-synthase: JRZ79_04560.
* 4-Trimethylammoniobutanal <=> 4-Trimethylammoniobutanoate. 4-Trimethylammoniobutanal + NAD+ + H2O <=> 4-Trimethylammoniobutanoate + NADH + H+ (R03283, EC 1.2.1.3). Catalysed by aldehyde dehydrogenase (NAD+): JRZ79_02965, JRZ79_09895.
* 3'-AMP <=> Adenosine. 3'-AMP + H2O <=> Adenosine + Orthophosphate (R01562, EC 3.1.3.6). Catalysed by 5'/3'-nucleotidase: surE.
* 3'-UMP <=> Uridine. 3'-UMP + H2O <=> Uridine + Orthophosphate (R01877, EC 3.1.3.6). Catalysed by 5'/3'-nucleotidase: surE.
* Carbamate <=> Carbamoyl phosphate. ATP + Carbamate <=> ADP + Carbamoyl phosphate (R01395, EC 2.7.2.2, 6.3.5.5). Catalysed by carbamate kinase: arcC; carbamoyl-phosphate synthase large subunit: carB; carbamoyl-phosphate synthase small subunit: carA.
* L-Selenocysteine <=> L-Alanine + Hydrogen selenide. L-Selenocysteine + Reduced acceptor <=> Hydrogen selenide + L-Alanine + Acceptor (R03599, EC 4.4.1.16). Catalysed by cysteine desulfurase / selenocysteine lyase: JRZ79_09700.
* Glutaminyl-tRNA <=> L-Glutamyl-tRNA(Gln). Glutaminyl-tRNA + L-Glutamate + Orthophosphate + ADP <=> L-Glutamyl-tRNA(Gln) + L-Glutamine + ATP + H2O (R03905, EC 6.3.5.7). Catalysed by aspartyl-tRNA(Asn)/glutamyl-tRNA(Gln) amidotransferase subunit A: gatA (JRZ79_03340); aspartyl-tRNA(Asn)/glutamyl-tRNA(Gln) amidotransferase subunit B: gatB (JRZ79_01270); aspartyl-tRNA(Asn)/glutamyl-tRNA(Gln) amidotransferase subunit C: gatC (JRZ79_03335); glutamyl-tRNA(Gln) amidotransferase subunit E: gatE (JRZ79_05270); glutamyl-tRNA(Gln) amidotransferase subunit D: gatD (JRZ79_07170).
* 3'-CMP <=> Cytidine. 3'-CMP + H2O <=> Cytidine + Orthophosphate (R02370, EC 3.1.3.6). Catalysed by 5'/3'-nucleotidase: surE.
* 5-Hydroxyindoleacetaldehyde <=> 5-Hydroxyindoleacetate. 5-Hydroxyindoleacetaldehyde + NAD+ + H2O <=> 5-Hydroxyindoleacetate + H+ + NADH (R04903, EC 1.2.1.3). Catalysed by aldehyde dehydrogenase (NAD+): JRZ79_02965, JRZ79_09895.
* Se-Methyl-L-selenocysteine <=> Methaneselenol. Se-Methyl-L-selenocysteine + H2O <=> Pyruvate + Ammonia + Methaneselenol (R09366, EC 4.4.1.1). Catalysed by cystathionine gamma-lyase: JRZ79_03055.
* L-Selenocysteine <=> L-Selenocystathionine. O-Phosphorylhomoserine + L-Selenocysteine <=> L-Selenocystathionine + Orthophosphate (R04944, EC 2.5.1.48). Catalysed by cystathionine gamma-synthase: JRZ79_04560.
* Selenohomocysteine <=> L-Selenomethionine. Selenohomocysteine + 5-Methyltetrahydropteroyltri-L-glutamate <=> L-Selenomethionine + Tetrahydropteroyltri-L-glutamate (R09365, EC 2.1.1.14). Catalysed by 5-methyltetrahydropteroyltriglutamate--homocysteine methyltransferase: JRZ79_04520.
* L-Selenomethionine <=> Methaneselenol. L-Selenomethionine + H2O <=> Methaneselenol + Ammonia + 2-Oxobutanoate (R04770, EC 4.4.1.1). Catalysed by cystathionine gamma-lyase: JRZ79_03055.
* L-Selenomethionine <=> Selenomethionyl-tRNA(Met). ATP + L-Selenomethionine + tRNA(Met) <=> AMP + Diphosphate + Selenomethionyl-tRNA(Met) (R04773, EC 6.1.1.10). Catalysed by methionyl-tRNA synthetase: metG (JRZ79_01210).
* L-Selenocysteine <=> L-Selenocystathionine. O-Succinyl-L-homoserine + L-Selenocysteine <=> L-Selenocystathionine + Succinate (R04946, EC 2.5.1.48). Catalysed by cystathionine gamma-synthase: JRZ79_04560.
* Guanosine 3'-phosphate <=> Guanosine. Guanosine 3'-phosphate + H2O <=> Guanosine + Orthophosphate (R02148, EC 3.1.3.6). Catalysed by 5'/3'-nucleotidase: surE.
* trans-3-Chloroacrylic acid <=> trans-3-Chloroallyl aldehyde. trans-3-Chloroallyl aldehyde + H2O <=> trans-3-Chloroacrylic acid + 2 H+ (R05237, EC 1.2.1.3). Catalysed by aldehyde dehydrogenase (NAD+): JRZ79_02965, JRZ79_09895.
* cis-3-Chloroacrylic acid <=> cis-3-Chloroallyl aldehyde. cis-3-Chloroallyl aldehyde + H2O <=> cis-3-Chloroacrylic acid + 2 H+ (R05238, EC 1.2.1.3). Catalysed by aldehyde dehydrogenase (NAD+): JRZ79_02965, JRZ79_09895.
* Chloroacetic acid <=> Chloroacetaldehyde. Chloroacetaldehyde + NAD+ + H2O <=> Chloroacetic acid + NADH + H+ (R05286, EC 1.2.1.3). Catalysed by aldehyde dehydrogenase (NAD+): JRZ79_02965, JRZ79_09895.
* Cobalt-precorrin 3 <=> Cobalt-precorrin 4. Cobalt-precorrin 3 + S-Adenosyl-L-methionine <=> Cobalt-precorrin 4 + S-Adenosyl-L-homocysteine (R05809, EC 2.1.1.131). Catalysed by precorrin-3B C17-methyltransferase / cobalt-factor III methyltransferase: JRZ79_06080, cobJ.
* L-Allothreonine <=> Glycine. L-Allothreonine <=> Glycine + Acetaldehyde (R06171, EC 4.1.2.48). Catalysed by threonine aldolase: JRZ79_09610.
* (R)-Lipoate <=> Lipoyl-AMP. ATP + (R)-Lipoate <=> Diphosphate + Lipoyl-AMP (R07770, EC 6.3.1.20). Catalysed by lipoate---protein ligase: JRZ79_00695, JRZ79_12005.
* (S)-2-Aminobutanoate <=> 2-Oxobutanoate. (S)-2-Aminobutanoate + 2-Oxoglutarate <=> 2-Oxobutanoate + L-Glutamate (R10991, EC 2.6.1.42). Catalysed by branched-chain amino acid aminotransferase: JRZ79_01420, JRZ79_08260.
* (R)-Lipoate <=> Enzyme N6-(lipoyl)lysine. ATP + (R)-Lipoate + [Lipoyl-carrier protein]-L-lysine <=> Protein N6-(lipoyl)lysine + AMP + Diphosphate (R11143, EC 6.3.1.20). Catalysed by lipoate---protein ligase: JRZ79_00695, JRZ79_12005.
* (R)-Lipoate <=> Lipoylprotein. ATP + (R)-Lipoate + Glycine cleavage system H <=> Lipoylprotein + AMP + Diphosphate (R12433, EC 6.3.1.20). Catalysed by lipoate---protein ligase: JRZ79_00695, JRZ79_12005.
* Dihydrolipoate <=> Dihydrolipoyl-AMP. ATP + Dihydrolipoate <=> Dihydrolipoyl-AMP + Diphosphate (R12434). Catalysed by lipoate---protein ligase: JRZ79_00695, JRZ79_12005.

Other genes on the map:
* ahaH (JRZ79_08360): V/A-type H+/Na+-transporting ATPase subunit G/H [K02107]
* JRZ79_08330: ATP synthase subunit A [K02117; EC 7.1.2.2, 7.2.2.1]
* JRZ79_08325: ATP synthase subunit B [K02118]
* ctaD (JRZ79_02525): cytochrome c oxidase subunit I [K02274; EC 7.1.1.9]
* JRZ79_08580: b(o/a)3-type cytochrome-c oxidase subunit 1 [K02274; EC 7.1.1.9]
* coxB (JRZ79_02550): cytochrome c oxidase subunit II [K02275; EC 7.1.1.9]
* JRZ79_08585: cytochrome c oxidase subunit II [K02275; EC 7.1.1.9]
* JRZ79_02540: heme-copper oxidase subunit III [K02276; EC 7.1.1.9]
* JRZ79_03420: NAD(P)/FAD-dependent oxidoreductase [K03885; EC 1.6.5.9]
* JRZ79_09475: DoxX family protein [K16937; EC 1.8.5.2]
* JRZ79_01655: glucose 1-dehydrogenase [K22969; EC 1.1.1.47]

Modules complete in this genome:
* Cysteine biosynthesis, serine => cysteine (M00021)
* Tryptophan biosynthesis, chorismate => tryptophan (M00023)
* C10-C20 isoprenoid biosynthesis, bacteria (M00364)
* C10-C20 isoprenoid biosynthesis, archaea (M00365)
* De novo purine biosynthesis, PRPP + glutamine => IMP (M00048)
* Adenine ribonucleotide biosynthesis, IMP => ADP,ATP (M00049)
* De novo pyrimidine biosynthesis, glutamine (+ PRPP) => UMP (M00051)
* Pyrimidine ribonucleotide biosynthesis, UMP => UDP/UTP,CDP/CTP (M00052)
* Deoxyribonucleotide biosynthesis, ADP/GDP/CDP/UDP => dATP/dGTP/dCTP/dUTP (M00053)
* beta-Oxidation, acyl-CoA synthesis (M00086)
* Histidine degradation, histidine => N-formiminoglutamate => glutamate (M00045)
* Succinate dehydrogenase, prokaryotes (M00149)
* Citrate cycle, first carbon oxidation, oxaloacetate => 2-oxoglutarate (M00010)
* Citrate cycle, second carbon oxidation, 2-oxoglutarate => oxaloacetate (M00011)
* Glycolysis, core module involving three-carbon compounds (M00002)
* PRPP biosynthesis, ribose-5P => PRPP (M00005)
* Citrate cycle (TCA cycle, Krebs cycle) (M00009)
* Threonine biosynthesis, aspartate => homoserine => threonine (M00018)
* F420 biosynthesis, archaea (M00378)
* Propanoyl-CoA metabolism, propanoyl-CoA => succinyl-CoA (M00741)
* Cytochrome c oxidase, prokaryotes (M00155)
* Glycine cleavage system (M00621)
* V/A-type ATPase, prokaryotes (M00159)
* CAM (Crassulacean acid metabolism), dark (M00168)
* Pyruvate oxidation, pyruvate => acetyl-CoA (M00307)
* C5 isoprenoid biosynthesis, mevalonate pathway, archaea (M00849)
* Arginine biosynthesis, ornithine => arginine (M00844)
* Heme biosynthesis, archaea, siroheme => heme (M00847)
* Molybdenum cofactor biosynthesis, GTP => molybdenum cofactor (M00880)
* Pyrimidine deoxyribonucleotide biosynthesis, UDP => dTTP (M00938)
* Coenzyme A biosynthesis, archaea, 2-oxoisovalerate => 4-phosphopantoate => CoA (M00914)
* Pentose bisphosphate pathway (nucleoside degradation), archaea, nucleoside/NMP => 3-PGA/glycerone phosphate (M00968)
* Pyridoxal phosphate biosynthesis, R5P + glyceraldehyde-3P + glutamine => pyridoxal-P (M00916)
* Thiamine biosynthesis, archaea, AIR (+ NAD+) => TMP/TPP (M00896)
* Bacterioruberin biosynthesis, archaea, lycopene => bacterioruberin (M01041)
* UDP-ManNAcA biosynthesis, UDP-GlcNAc => UDP-ManNAcA (M01014)

Related pathways:
* Glycolysis / Gluconeogenesis; Citrate cycle (TCA cycle); Pentose phosphate pathway; Fructose and mannose metabolism; Galactose metabolism; Ascorbate and aldarate metabolism; Fatty acid biosynthesis; Fatty acid degradation; Steroid biosynthesis; Ubiquinone and other terpenoid-quinone biosynthesis; Oxidative phosphorylation; Arginine biosynthesis; Purine metabolism; Pyrimidine metabolism; Alanine, aspartate and glutamate metabolism; Glycine, serine and threonine metabolism; Monobactam biosynthesis; Cysteine and methionine metabolism; Valine, leucine and isoleucine degradation; Valine, leucine and isoleucine biosynthesis; Lysine biosynthesis; Lysine degradation; Arginine and proline metabolism; Histidine metabolism; Tyrosine metabolism; Phenylalanine metabolism; Benzoate degradation; Tryptophan metabolism; Phenylalanine, tyrosine and tryptophan biosynthesis; Novobiocin biosynthesis; beta-Alanine metabolism; Selenocompound metabolism; Cyanoamino acid metabolism; D-Amino acid metabolism; Glutathione metabolism; Starch and sucrose metabolism; Amino sugar and nucleotide sugar metabolism; Streptomycin biosynthesis; Exopolysaccharide biosynthesis; Glycerolipid metabolism; Inositol phosphate metabolism; Glycerophospholipid metabolism; alpha-Linolenic acid metabolism; Pyruvate metabolism; Chloroalkane and chloroalkene degradation; Glyoxylate and dicarboxylate metabolism; Propanoate metabolism; Butanoate metabolism; C5-Branched dibasic acid metabolism; One carbon pool by folate; Methane metabolism; Carbon fixation by Calvin cycle; Other carbon fixation pathways; Thiamine metabolism; Riboflavin metabolism; Vitamin B6 metabolism; Nicotinate and nicotinamide metabolism; Pantothenate and CoA biosynthesis; Biotin metabolism; Lipoic acid metabolism; Folate biosynthesis; Porphyrin metabolism; Terpenoid backbone biosynthesis; Carotenoid biosynthesis; Pinene, camphor and geraniol degradation; Sesquiterpenoid and triterpenoid biosynthesis; Nitrogen metabolism; Sulfur metabolism; Biosynthesis of various plant secondary metabolites
